Pathway: RNA polymerase - Buchnera aphidicola G002 (Myzus persicae)
KEGG pathway bapg03020
Organism: Buchnera aphidicola G002 (Myzus persicae) (Prokaryotes > Bacteria > Enterobacteria > Buchnera)
Projected from a reference pathway through KEGG orthologs, so not all of it need apply to this organism.
Class: Genetic Information Processing > Transcription

Genes:
rpob (BUMPG002_CDS00553): Rpob [K03043; EC 2.7.7.6]
rpoc (BUMPG002_CDS00554): Rpoc [K03046; EC 2.7.7.6]
rpoa (BUMPG002_CDS00103): Rpoa [K03040; EC 2.7.7.6]
